Glycine and Serine Metabolism in an organism or community that the file does not name
Subsystem of LF_bin_15_pep (JianfengLiu1/Biohydrogen_GEMs_iMeta), a genome-scale metabolic model of an organism or community that the file does not name. It holds 6 reactions and 4 genes.
The model file names no subsystems; reactions are grouped by the subsystem or pathway that their identifiers have in BiGG, VMH, KEGG or MetaCyc, so a group may be only a fragment of its pathway.

1. Glycerate kinase (GLYCK2), EC 2.7.1.165, 2.7.1.31
   ATP + (R)-Glycerate → D-Glycerate 2-phosphate + ADP + H+  (cytosol)
   Rhea 27377, 27378; KEGG R08572; MetaNetX MNXR100329

2. Homoserine dehydrogenase  NADH   irreversible (HSDxi), EC 1.1.1.3
   L-Aspartate 4-semialdehyde + H+ + Nicotinamide adenine dinucleotide - reduced → L-Homoserine + Nicotinamide adenine dinucleotide  (cytosol)
   Genes: LF_bin_15_GM001251
   Rhea 15757, 15758; KEGG R01773; MetaNetX MNXR100735

3. Phosphoglycerate dehydrogenase (PGCD), EC 1.1.1.95
   3-Phospho-D-glycerate + Nicotinamide adenine dinucleotide → 3-Phosphohydroxypyruvate + H+ + Nicotinamide adenine dinucleotide - reduced  (cytosol)
   Genes: LF_bin_15_GM000731
   Rhea 12641, 12642; KEGG R01513; MetaNetX MNXR102527

4. Phosphoserine phosphatase (L-serine) (PSP_L), EC 3.1.3.3
   H2O + O-Phospho-L-serine → Phosphate + L-Serine  (cytosol)
   Genes: LF_bin_15_GM002246
   Rhea 21208, 21209; KEGG R00582; MetaNetX MNXR103260

5. Glycine hydroxymethyltransferase, reversible (GHMT2r), EC 2.1.2.1
   L-Serine + 5,6,7,8-Tetrahydrofolate ⇌ Glycine + H2O + 5,10-Methylenetetrahydrofolate  (cytosol)
   Genes: LF_bin_15_GM000596
   Rhea 15481, 15482; KEGG R00945; MetaNetX MNXR100142

6. Glycine C-acetyltransferase (GLYAT), EC 2.3.1.29, 2.3.1.37
   Acetyl-CoA + Glycine ⇌ L-2-Amino-3-oxobutanoate + Coenzyme A  (cytosol)
   Rhea 20736, 20737; KEGG R00371; MetaNetX MNXR100313